156976.3 (emmamglass/ProbioticsAndWomensHealth): Toluene degradation
Organism: Corynebacterium riegelii
3 reactions and 2 genes.
The model file names no subsystems; reactions are grouped by the subsystem or pathway that their identifiers have in BiGG, VMH, KEGG or MetaCyc, so a group may be only a fragment of its pathway.
Identifiers like cii:CIMIT_11020 are KEGG genes, often of other species, which seem to stand in for this genome's matching genes.

1. 4-Methylmuconolactone lyase (decyclizing), EC 5.5.1.1, 5.5.1.7
   4-Methylmuconolactone -> H+ + 3-Methyl-cis,cis-muconate  (cytosol)
   Genes: cii:CIMIT_11020

2. muconate cycloisomerase, EC 5.5.1.1
   3-Methyl-cis,cis-muconate + H+ <-> 3-Methylmuconolactone  (cytosol)
   Genes: cii:CIMIT_11020

3. 4-Methylcatechol:oxygen 1,2-oxidoreductase(decyclizing), EC 1.13.11.1
   4-Methylcatechol + O2 -> 3-Methyl-cis,cis-muconate + 2 H+  (cytosol)
   Genes: cii:CIMIT_11025